D-Glutamine and D-glutamate metabolism in Ligilactobacillus agilis
Subsystem of Lactobacillus agilis strain UMNLA4 (Tjmoutinho/Lactobacillus), a genome-scale metabolic model of Ligilactobacillus agilis. It holds 3 reactions and 3 genes.
The model file names no subsystems; reactions are grouped by the subsystem or pathway that their identifiers have in BiGG, VMH, KEGG or MetaCyc, so a group may be only a fragment of its pathway.

reaction | equation | compartment | EC | gene rule | PMID
glutamate racemase | L-Glutamate <-> D-Glutamate | cytosol | 5.1.1.3 | 1601_._13_._peg_._1518 or 1601_._13_._peg_._1198 | -
UDP-N-acetylmuramoyl-L-alanine:D-glutamate ligase(ADP-forming) | ATP + D-Glutamate + UDP-N-acetylmuramoyl-L-alanine -> ADP + Phosphate + H+ + UDP-N-acetylmuramoyl-L-alanyl-D-glutamate | cytosol | 6.3.2.9 | 1601_._13_._peg_._1188 | -
UDP-N-acetylmuramate:L-alanine ligase (ADP-forming) | ATP + L-Alanine + UDP-MurNAc -> ADP + Phosphate + H+ + UDP-N-acetylmuramoyl-L-alanine | cytosol | 6.3.2.8 | - | -